protocatechuate degradation I (meta-cleavage pathway) in an organism or community that the file does not name
Subsystem of C_scindens_ATCC35704 (cumbof/muODE), a genome-scale metabolic model of an organism or community that the file does not name. It holds 5 reactions and 4 genes.

- H+ + Oxaloacetate => CO2 + Pyruvate in the cytosol. oxaloacetate carboxy-lyase (pyruvate-forming) (EC 4.1.1.112), encoded by CP036170_1_2266 or CP036170_1_3149 or CP036170_1_3150. KEGG R00217; MetaNetX MNXR102097.
- (2R)-2-hydroxy-4-oxopentanedioate <=> Pyruvate + Glyoxalate in the cytosol. D-4-Hydroxy-2-oxoglutarate glyoxylate-lyase (EC 4.1.1.112), encoded by CP036170_1_3149 or CP036170_1_3150.
- H+ + enol-Oxaloacetate => CO2 + Pyruvate in the cytosol. 2-Hydroxyethylenedicarboxylate carboxy-lyase (pyruvate-forming) (EC 4.1.1.112), encoded by CP036170_1_3149 or CP036170_1_3150. KEGG R00217; MetaNetX MNXR102097.
- H+ + Methyloxaloacetate => CO2 + 2-Oxobutyrate in the cytosol. methyloxaloacetate carboxy-lyase (2-oxobutanoate-forming) (EC 4.1.1.112), encoded by CP036170_1_3149 or CP036170_1_3150. KEGG R00995; MetaNetX MNXR106780.
- H2O + NAD + 5-Carboxymethyl-2-hydroxymuconic semialdehyde <=> 2 H+ + NADH + 5-Carboxymethyl-2-hydroxymuconate in the cytosol. 5-carboxymethyl-2-hydroxymuconic-semialdehyde:NAD+ oxidoreductase (EC 1.2.1.60), encoded by CP036170_1_2215. KEGG R04418; MetaNetX MNXR94997.

Genes: CP036170_1_2266, CP036170_1_3149, CP036170_1_3150, CP036170_1_2215